One subsystem of Path2Models BMID000000140226, a genome-scale metabolic model of Streptococcus sanguinis (strain SK36): 1 reaction and 4 genes.
The model assigns no subsystems; reactions are grouped by the KEGG pathway of their KEGG reaction, so a group may be only a fragment of its pathway. Arrows are two-way because the pipeline did not curate directions.

reaction | equation | compartment | EC | gene rule | PMID
Acetyl-CoA:carbon-dioxide ligase (ADP-forming) | H(+) + malonyl-CoA(5-) + ADP + phosphate <-> acetyl-CoA(4-) + ATP + bicarbonate | intracellular | 6.4.1.2 | SSA_1930 or SSA_1931 or SSA_1932 or SSA_1934 | -

Genes: SSA_1930, SSA_1931, SSA_1932, SSA_1934

Subsystem: Tetracycline biosynthesis